A KEGG organism pathway
Organism: Microbacterium sp. Clip185 (Prokaryotes > Bacteria > Actinomycetota > Microbacterium)
The steps and any description are KEGG's general ones. This genome's genes are matched to them by orthology.
Only part of this genome's gene assignments is listed here.

[Reactions]
  Dethiobiotin => Biotin. Dethiobiotin + Sulfur donor + 2 S-Adenosyl-L-methionine + 2 e- + 2 H+ <=> Biotin + 2 L-Methionine + 2 5'-Deoxyadenosine (R01078, EC 2.8.1.6). Catalysed by biotin synthase: bioB (PQV94_15645).

This pathway is Biotin metabolism - Microbacterium sp. Clip185.
KEGG pathway mcli00780
Class: Metabolism > Metabolism of cofactors and vitamins
